Plant polysaccharide degradation in Streptococcus parauberis KRS 02083
Subsystem of AGORA2 Streptococcus parauberis KRS 02083, a genome-scale metabolic model of Streptococcus parauberis KRS 02083, version 2.01. It holds 3 reactions and 4 genes.

1. UDP-apiose:apigenin 7-O-beta-D-glucoside 2-O-beta-D-apiofuranosyltransferase (ABGAFT)
   Apigenin 7-O-beta-D-glucoside + UDP-apiose ⇌ Apigenin 7-O-[beta-D-apiosyl-(1->2)-beta-D-glucoside] + proton + UDP  (cytosol)
   Genes: SPJ1_RS07095

2. Digalacturonate hydrolase (DGNTH)
   Digalacturonate + Water ⇌ 2 D-Galacturonate  (cytosol)
   Genes: SPJ1_RS08400 or WP_004235289.1

3. raffinose hydrolyzing enzyme (RAFH), EC 3.2.1.26
   Water + Raffinose → D-Fructose + Melibiose  (cytosol)
   Genes: SPJ1_RS07775
   MetaNetX MNXR84097